cerevisiaeMod2 (notblank/Sacaromises-B-and-C): Transport, Endoplasmic Reticular
Organism: Saccharomyces cerevisiae S288C
16 reactions.
The model file names no subsystems; reactions are grouped by the subsystem or pathway that their identifiers have in BiGG, VMH, KEGG or MetaCyc, so a group may be only a fragment of its pathway.

reaction | equation | compartment | EC | gene rule | PMID
6PGLter: 6 phospho D glucono 1 5 lactone endoplasmic reticular transport via diffusion | 6-phospho-D-glucono-1,5-lactone [cytosol] ⇌ 6-phospho-D-glucono-1,5-lactone [endoplasmic reticulum] | several | - | - | -
CER1_24ter: Ceramide 1  C24  endoplasmic reticular transport | Ceramide 1 Sphinganinen C240 [cytosol] ⇌ Ceramide 1 Sphinganinen C240 [endoplasmic reticulum] | several | - | - | -
CER1_26ter: Ceramide 1  C26  endoplasmic reticular transport | Ceramide 1 Sphinganinen C260 [cytosol] ⇌ Ceramide 1 Sphinganinen C260 [endoplasmic reticulum] | several | - | - | -
CER2_24ter: Ceramide 2  C24  endoplasmic reticular transport | Ceramide 2 Phytosphingosinen C240 [cytosol] ⇌ Ceramide 2 Phytosphingosinen C240 [endoplasmic reticulum] | several | - | - | -
CER2_26ter: Ceramide 2  C26  endoplasmic reticular transport | Ceramide 2 Phytosphingosinen C260 [cytosol] ⇌ Ceramide 2 Phytosphingosinen C260 [endoplasmic reticulum] | several | - | - | -
DOLPt2er: Dolichol phosphate endoplasmic reticular transport via proton symport | Dolichol phosphate [cytosol] + H+ [cytosol] ⇌ Dolichol phosphate [endoplasmic reticulum] + H+ [endoplasmic reticulum] | several | - | - | -
ERGSTter: Ergosterol endoplasmic reticular transport | Ergosterol [endoplasmic reticulum] ⇌ Ergosterol [cytosol] | several | - | - | -
ERGTETROLter: Ergosta 5 6 22 24  28  tetraen 3beta ol endoplamic reticular transport | Ergosta 5 7 22 24 28 tetraen 3beta ol [cytosol] ⇌ Ergosta 5 7 22 24 28 tetraen 3beta ol [endoplasmic reticulum] | several | - | - | -
G6Pter: Glucose 6 phosphate endoplasmic reticular transport via diffusion | D-Glucose 6-phosphate [cytosol] ⇌ D-Glucose 6-phosphate [endoplasmic reticulum] | several | - | - | -
H2Oter: H2O endoplasmic reticulum transport | H2O [cytosol] ⇌ H2O [endoplasmic reticulum] | several | - | - | -
MANNANter: Mannan endoplasmic reticulum transport via diffusion | Mannan [cytosol] ⇌ Mannan [endoplasmic reticulum] | several | - | - | -
O2ter: O2  transport  endoplasmic reticulum | O2 [cytosol] ⇌ O2 [endoplasmic reticulum] | several | - | - | -
PSPH1Pter: Phytosphinganine 1 phosphate endoplasmic reticular transport | Phytosphingosine 1 phosphate [cytosol] → Phytosphingosine 1 phosphate [endoplasmic reticulum] | several | - | - | -
SPH1Pter: Sphinganine 1 phosphate endoplasmic reticular transport | Sphinganine 1 phosphate [cytosol] → Sphinganine 1 phosphate [endoplasmic reticulum] | several | - | - | -
SQ23EPXter: Squalene 2 3 epoxide endoplamic reticular transport | S Squalene 2 3 epoxide [endoplasmic reticulum] ⇌ S Squalene 2 3 epoxide [cytosol] | several | - | - | -
SQLter: Squalene endoplamic reticular transport | Squalene [cytosol] ⇌ Squalene [endoplasmic reticulum] | several | - | - | -